Path2Models BMID000000140650: Lysine biosynthesis
Organism: Chloroflexus aurantiacus (strain ATCC 29364 / DSM 637 / Y-400-fl)
22 reactions and 32 genes.
The model assigns no subsystems; reactions are grouped by the KEGG pathway of their KEGG reaction, so a group may be only a fragment of its pathway. Arrows are two-way because the pipeline did not curate directions.

1. ATP:L-aspartate 4-phosphotransferase (MNXR861_i), EC 2.7.2.4
   ATP + L-aspartate(1-) <-> 4-phosphonato-L-aspartic acid(2-) + ADP  (intracellular)
   Genes: Chy400_2118 or MetaCyc_GHIY_547_MONOMER or MetaCyc_GHIY_2143_MONOMER

2. L-Aspartate-4-semialdehyde:NADP+ oxidoreductase (phosphorylating) (MNXR832_i), EC 1.2.1.11
   H(+) + 4-phosphonato-L-aspartic acid(2-) + NADPH <-> L-aspartate 4-semialdehyde + NADP(+) + phosphate  (intracellular)
   Genes: Chy400_0231 or MetaCyc_GHIY_233_MONOMER

3. L-Homoserine:NAD+ oxidoreductase (MNXR3044_i), EC 1.1.1.3
   H(+) + NADH(2-) + L-aspartate 4-semialdehyde <-> L-homoserine zwitterion + NAD(+)  (intracellular)
   Genes: Chy400_2076 or Chy400_3600

4. L-homoserine:NADP+ oxidoreductase (MNXR3045_i), EC 1.1.1.3
   H(+) + L-aspartate 4-semialdehyde + NADPH <-> L-homoserine zwitterion + NADP(+)  (intracellular)
   Genes: Chy400_2076 or Chy400_3600 or MetaCyc_GHIY_2101_MONOMER or MetaCyc_GHIY_3649_MONOMER

5. LysW-gamma-L-alpha-aminoadipate 6-semialdehyde:NADP+ 6-oxidoreductase (phosphorylating) (MNXR19007_i), EC 1.2.1.-
   H(+) + LysW-gamma-L-alpha-aminoadipyl 6-phosphate + NADPH <-> 2 H(+) + LysW-gamma-L-alpha-aminoadipate 6-semialdehyde + NADP(+) + phosphate  (intracellular)
   Genes: Chy400_0360

6. LysW-gamma-L-lysine:2-oxoglutarate 6-aminotransferase (MNXR36672_i), EC 2.6.1.-
   H(+) + LysW-gamma-L-lysine + 2-oxoglutarate <-> LysW-gamma-L-alpha-aminoadipate 6-semialdehyde + L-glutamate  (intracellular)
   Genes: Chy400_3943

7. N-Succinyl-L-2,6-diaminoheptanedioate:2-oxoglutarate amino-transferase (MNXR32377_i), EC 2.6.1.17
   L-2-succinylamino-6-oxoheptanedioate(3-) + L-glutamate <-> N-(3-carboxylatopropionyl)-LL-2,6-diaminopimelate(2-) + 2-oxoglutarate  (intracellular)
   Genes: Chy400_2094

8. acetyl-CoA:2-oxoglutarate C-acetyltransferase (thioester-hydrolysing, carboxymethyl forming) (MNXR2925_i), EC 2.3.3.14, 4.1.3.21
   H2O + 2-oxoglutarate + acetyl-CoA(4-) <-> H(+) + (2R)-homocitrate + CoA  (intracellular)
   Genes: Chy400_0353

9. 2-Hydroxybutane-1,2,4-tricarboxylate hydro-lyase (MNXR3441_i), EC 4.2.1.114, 4.2.1.36, 4.2.1.79
   H2O + but-1-ene-1,2,4-tricarboxylate <-> (2R)-homocitrate  (intracellular)
   Genes: Chy400_0354 or Chy400_0355 or Chy400_3402

10. N-Succinyl-LL-2,6-diaminoheptanedioate amidohydrolase (MNXR4792_i), EC 3.5.1.18
   succinate(2-) + (2S,6S)-2,6-diaminopimelic acid dizwitterion <-> N-(3-carboxylatopropionyl)-LL-2,6-diaminopimelate(2-) + H2O  (intracellular)
   Genes: Chy400_3590 or MetaCyc_GHIY_2890_MONOMER

11. 2,3,4,5-Tetrahydrodipicolinate:NADP+ oxidoreductase (MNXR1556_i), EC 1.3.1.26
   H(+) + NADPH + (S)-2,3-dihydrodipicolinate <-> (S)-2,3,4,5-tetrahydrodipicolinate(2-) + NADP(+)  (intracellular)
   Genes: Chy400_1397

12. 2,3,4,5-Tetrahydrodipicolinate:NAD+ oxidoreductase (MNXR15595_i), EC 1.3.1.26
   H(+) + NADH(2-) + (S)-2,3-dihydrodipicolinate <-> (S)-2,3,4,5-tetrahydrodipicolinate(2-) + NAD(+)  (intracellular)
   Genes: Chy400_1397

13. (1R,2S)-1-hydroxybutane-1,2,4-tricarboxylate:NAD+ oxidoreductase (decarboxylating) (MNXR8389_i), EC 1.1.1.286, 1.1.1.87
   NAD(+) + (1R,2S)-homoisocitrate <-> NADH(2-) + CO(2) + 2-oxoadipate(2-)  (intracellular)
   Genes: Chy400_0356

14. meso-2,6-diaminoheptanedioate carboxy-lyase (L-lysine-forming) (MNXR1430_i), EC 4.1.1.20
   H(+) + meso-2,6-diaminopimelic acid dizwitterion <-> CO(2) + L-lysinium(1+)  (intracellular)
   Genes: Chy400_0622 or MetaCyc_GHIY_627_MONOMER or MetaCyc_GHIY_1224_MONOMER

15. LysW-gamma-L-lysine carboxypeptidase (MNXR19009_i)
   H(+) + LysW-gamma-L-lysine + H2O <-> alpha-Aminoadipate carrier protein LysW + L-lysinium(1+)  (intracellular)
   Genes: Chy400_1317

16. LysW:L-2-aminoadipate ligase (ADP-forming) (MNXR19005_i), EC 6.3.2.-
   alpha-Aminoadipate carrier protein LysW + L-2-aminoadipate + ATP <-> LysW-gamma-L-alpha-aminoadipate + ADP + phosphate  (intracellular)
   Genes: Chy400_0359

17. ATP:LysW-gamma-L-alpha-aminoadipate 6-phosphotransferase (MNXR19006_i), EC 2.7.2.-
   H(+) + LysW-gamma-L-alpha-aminoadipate + ATP <-> LysW-gamma-L-alpha-aminoadipyl 6-phosphate + ADP  (intracellular)
   Genes: Chy400_1190

18. R04336 (MNXR15641_i), EC 3.5.99.-
   H(+) + H2O + (S)-2,3,4,5-tetrahydrodipicolinate(2-) <-> (S)-2-amino-6-oxopimelate  (intracellular)

19. L-aspartate-4-semialdehyde hydro-lyase [adding pyruvate and cyclizing; (2S,4S)-4-hydroxy-2,3,4,5-tetrahydrodipicolinate-forming] (MNXR61396_i), EC 4.3.3.-, 4.3.3.7
   pyruvate + L-aspartate 4-semialdehyde <-> H(+) + H2O + (4S)-4-hydroxy-2,3,4,5-tetrahydro-(2S)-dipicolinate  (intracellular)
   Genes: Chy400_2121 or MetaCyc_GHIY_2146_MONOMER

20. UDP-N-acetylmuramoyl-L-alanyl-D-glutamyl-meso-2,6-diaminoheptanedioate:D-alanyl-D-alanine ligase(ADP-forming) (MNXR5251_i), EC 6.3.2.10, 6.3.2.15
   H(+) + UDP-N-acetylmuramoyl-L-alanyl-D-glutamyl-6-carboxy-L-lysyl-D-alanyl-D-alanine + ADP + phosphate <-> UDP-N-acetylmuramoyl-L-alanyl-D-gamma-glutamyl-meso-2,6-diaminoheptanedioate(4-) + ATP + D-alanyl-D-alanine  (intracellular)
   Genes: Chy400_0824 or MetaCyc_GHIY_835_MONOMER

21. UDP-N-acetylmuramoyl-L-alanyl-D-glutamate:(L)-meso-2,6-diaminoheptanedioate gamma-ligase (ADP-forming) (MNXR5186_i), EC 6.3.2.13
   H(+) + UDP-N-acetylmuramoyl-L-alanyl-D-gamma-glutamyl-meso-2,6-diaminoheptanedioate(4-) + ADP + phosphate <-> ATP + meso-2,6-diaminopimelic acid dizwitterion + UDP-N-acetylmuramoyl-L-alanyl-D-glutamate(4-)  (intracellular)
   Genes: Chy400_2522 or MetaCyc_GHIY_2560_MONOMER

22. Homoisocitrate hydro-lyase (MNXR2911_i), EC 4.2.1.114, 4.2.1.36
   H2O + but-1-ene-1,2,4-tricarboxylate <-> (1R,2S)-homoisocitrate  (intracellular)
   Genes: Chy400_0354 or Chy400_0355

Genes: Chy400_2118, MetaCyc_GHIY_547_MONOMER, MetaCyc_GHIY_2143_MONOMER, Chy400_0231, MetaCyc_GHIY_233_MONOMER, Chy400_2076, Chy400_3600, MetaCyc_GHIY_2101_MONOMER, MetaCyc_GHIY_3649_MONOMER, Chy400_1317, Chy400_3943, Chy400_0360, Chy400_1190, Chy400_0359, Chy400_0824, MetaCyc_GHIY_835_MONOMER, Chy400_2121, MetaCyc_GHIY_2146_MONOMER, Chy400_1397, Chy400_2094, Chy400_3590, MetaCyc_GHIY_2890_MONOMER, Chy400_0622, MetaCyc_GHIY_627_MONOMER, MetaCyc_GHIY_1224_MONOMER, Chy400_0356, Chy400_0354, Chy400_0355, Chy400_0353, Chy400_2522, MetaCyc_GHIY_2560_MONOMER, Chy400_3402